Tepidimicrobiaceae_MAG_09_testmultiplegenomes (TheMEMOLab/SalmonMicrobialGenomeAtlas_SMGA): Citric acid cycle
Organism: an organism or community that the file does not name
6 reactions and 13 genes.

- Fumarate + Menaquinol 8 → Menaquinone 8 + Succinate in the cytosol. fumarate reductase, no gene assigned.
- 2-Demethylmenaquinol 8 + Fumarate → 2-Demethylmenaquinone 8 + Succinate in the cytosol. fumarate reductase (EC 1.3.99.1), no gene assigned.
- Fumarate + Ubiquinol-8 → Ubiquinone-8 + Succinate in the cytosol. fumarate reductase, no gene assigned.
- CO2 + Reduced ferredoxin + Succinyl-CoA ⇌ 2-Oxoglutarate + CoA + Oxidized ferredoxin + H+ in the cytosol. 2-oxoglutarate synthase (rev), encoded by (Tepidimicrobiaceae_MAG_09__testmultiplegenomes.RAST.CDS.1418 or Tepidimicrobiaceae_MAG_09__testmultiplegenomes.RAST.CDS.1716 or Tepidimicrobiaceae_MAG_09__testmultiplegenomes.RAST.CDS.2187 or Tepidimicrobiaceae_MAG_09__testmultiplegenomes.RAST.CDS.1420) or (Tepidimicrobiaceae_MAG_09__testmultiplegenomes.RAST.CDS.1418 or Tepidimicrobiaceae_MAG_09__testmultiplegenomes.RAST.CDS.2185 or Tepidimicrobiaceae_MAG_09__testmultiplegenomes.RAST.CDS.1718 or Tepidimicrobiaceae_MAG_09__testmultiplegenomes.RAST.CDS.1420) or (Tepidimicrobiaceae_MAG_09__testmultiplegenomes.RAST.CDS.2184 or Tepidimicrobiaceae_MAG_09__testmultiplegenomes.RAST.CDS.1719) or (Tepidimicrobiaceae_MAG_09__testmultiplegenomes.RAST.CDS.1717 or Tepidimicrobiaceae_MAG_09__testmultiplegenomes.RAST.CDS.1419 or Tepidimicrobiaceae_MAG_09__testmultiplegenomes.RAST.CDS.2186).
- ATP + Bicarbonate + Pyruvate → ADP + H+ + Oxaloacetate + phosphate in the cytosol. pyruvate carboxylase (EC 6.4.1.1), encoded by Tepidimicrobiaceae_MAG_09__testmultiplegenomes.RAST.CDS.1720.
- ATP + Oxaloacetate ⇌ ADP + CO2 + Phosphoenolpyruvate in the cytosol. phosphoenolpyruvate carboxykinase, encoded by Tepidimicrobiaceae_MAG_09__testmultiplegenomes.RAST.CDS.669.

Genes: Tepidimicrobiaceae_MAG_09__testmultiplegenomes.RAST.CDS.1418, Tepidimicrobiaceae_MAG_09__testmultiplegenomes.RAST.CDS.1716, Tepidimicrobiaceae_MAG_09__testmultiplegenomes.RAST.CDS.2187, Tepidimicrobiaceae_MAG_09__testmultiplegenomes.RAST.CDS.1420, Tepidimicrobiaceae_MAG_09__testmultiplegenomes.RAST.CDS.2185, Tepidimicrobiaceae_MAG_09__testmultiplegenomes.RAST.CDS.1718, Tepidimicrobiaceae_MAG_09__testmultiplegenomes.RAST.CDS.2184, Tepidimicrobiaceae_MAG_09__testmultiplegenomes.RAST.CDS.1719, Tepidimicrobiaceae_MAG_09__testmultiplegenomes.RAST.CDS.1717, Tepidimicrobiaceae_MAG_09__testmultiplegenomes.RAST.CDS.1419, Tepidimicrobiaceae_MAG_09__testmultiplegenomes.RAST.CDS.2186, Tepidimicrobiaceae_MAG_09__testmultiplegenomes.RAST.CDS.1720, Tepidimicrobiaceae_MAG_09__testmultiplegenomes.RAST.CDS.669